One subsystem of EMBL GEMs Bdellovibrio bacteriovorus R0, a genome-scale metabolic model of Bdellovibrio bacteriovorus R0: 6 reactions and 3 genes.
The model file names no subsystems; reactions are grouped by the subsystem or pathway that their identifiers have in BiGG, VMH, KEGG or MetaCyc, so a group may be only a fragment of its pathway.

reaction | equation | compartment | EC | gene rule | PMID
4 Hydroxyphenylpyruvateoxygen oxidoreductase | 3-(4-Hydroxyphenyl)pyruvate + O2 => CO2 + Homogentisate | cytosol | 1.13.11.27 | - | -
Homogentisateoxygen 1 2 oxidoreductase  decyclizing | O2 + Homogentisate => H+ + 4 Maleylacetoacetate | cytosol | 1.13.11.5 | WP_061833845.1 | -
Maleylacetoacetate isomerase | 4 Maleylacetoacetate => 4 Fumarylacetoacetate | cytosol | 5.2.1.2 | WP_061834542.1 | -
Fumarylacetoacetase | H2O + 4 Fumarylacetoacetate => Acetoacetate + Fumarate + H+ | cytosol | 3.7.1.2 | - | -
5 carboxymethyl 2 hydroxymuconate delta isomerase | 5-Carboxymethyl-2-hydroxymuconate => 5-Carboxy-2-oxohept-3-enedioate | cytosol | 5.3.3.10 | - | -
2-hydroxyhepta-2,4-diene-1,7-dioate isomerase | 2-Hydroxyhepta-2-4-dienedioate <=> 2-Oxohept-3-ene-1,7-dioate | cytosol | - | WP_061836761.1 | -

Genes: WP_061833845.1, WP_061836761.1, WP_061834542.1

Subsystem: Tyrosine metabolism